Fatty acid biosynthesis - Bacillus velezensis UCMB5033
KEGG pathway bama00061
Organism: Bacillus velezensis UCMB5033 (Prokaryotes > Bacteria > Bacilli > Bacillus)
The steps and any description are KEGG's general ones. This genome's genes are matched to them by orthology.
Class: Metabolism > Lipid metabolism

Fatty acid biosynthesis, elongation (module M00083, complete in this genome)
Step 1: Acetyl-[acyl-carrier protein] + Malonyl-[acyl-carrier protein] => Acetoacetyl-[acp]. Acetyl-[acyl-carrier protein] + Malonyl-[acyl-carrier protein] <=> Acetoacetyl-[acp] + CO2 + Acyl-carrier protein (R04355, EC 2.3.1.179). Catalysed by 3-oxoacyl-[acyl-carrier-protein] synthase II: RBAU_0560, fabF (RBAU_1094).
Step 2: Acetoacetyl-[acp] <=> (3R)-3-Hydroxybutanoyl-[acyl-carrier protein]. (3R)-3-Hydroxybutanoyl-[acyl-carrier protein] + NADP+ <=> Acetoacetyl-[acp] + NADPH + H+ (R04533, EC 1.1.1.100). Catalysed by 3-oxoacyl-[acyl-carrier protein] reductase: fabG (RBAU_1550), ymfI (RBAU_1649), RBAU_2341, ytkK (RBAU_2775).
Step 3: (3R)-3-Hydroxybutanoyl-[acyl-carrier protein] <=> But-2-enoyl-[acyl-carrier protein]. (3R)-3-Hydroxybutanoyl-[acyl-carrier protein] <=> But-2-enoyl-[acyl-carrier protein] + H2O (R04428, EC 4.2.1.59). Catalysed by 3-hydroxyacyl-[acyl-carrier-protein] dehydratase: fabZ (RBAU_3491).
Step 4: But-2-enoyl-[acyl-carrier protein] <=> Butyryl-[acp]. Butyryl-[acp] + NAD+ <=> But-2-enoyl-[acyl-carrier protein] + NADH + H+ (R04429, EC 1.3.1.9). Catalysed by enoyl-[acyl-carrier protein] reductase I: fabI (RBAU_1135). Alternatively: Butyryl-[acp] + NADP+ <=> But-2-enoyl-[acyl-carrier protein] + NADPH + H+ (R04430, EC 1.3.1.10, 1.3.1.104). Catalysed by enoyl-[acyl-carrier protein] reductase I: fabI; enoyl-[acyl-carrier protein] reductase III: fabL (RBAU_0847).
Step 5: Butyryl-[acp] + Malonyl-[acyl-carrier protein] => 3-Oxohexanoyl-[acp]. Butyryl-[acp] + Malonyl-[acyl-carrier protein] <=> 3-Oxohexanoyl-[acp] + CO2 + Acyl-carrier protein (R04952, EC 2.3.1.179). Catalysed by 3-oxoacyl-[acyl-carrier-protein] synthase II: RBAU_0560, fabF.
Step 6: 3-Oxohexanoyl-[acp] <=> (3R)-3-Hydroxyhexanoyl-[acyl-carrier protein]. (3R)-3-Hydroxyhexanoyl-[acyl-carrier protein] + NADP+ <=> 3-Oxohexanoyl-[acp] + NADPH + H+ (R04953, EC 1.1.1.100). Catalysed by 3-oxoacyl-[acyl-carrier protein] reductase: fabG, ymfI, RBAU_2341, ytkK.
Step 7: (3R)-3-Hydroxyhexanoyl-[acyl-carrier protein] <=> trans-Hex-2-enoyl-[acp]. (3R)-3-Hydroxyhexanoyl-[acyl-carrier protein] <=> trans-Hex-2-enoyl-[acp] + H2O (R04954, EC 4.2.1.59). Catalysed by 3-hydroxyacyl-[acyl-carrier-protein] dehydratase: fabZ.
Step 8: trans-Hex-2-enoyl-[acp] <=> Hexanoyl-[acp]. Hexanoyl-[acp] + NAD+ <=> trans-Hex-2-enoyl-[acp] + NADH + H+ (R04955, EC 1.3.1.9). Catalysed by enoyl-[acyl-carrier protein] reductase I: fabI. Alternatively: Hexanoyl-[acp] + NADP+ <=> trans-Hex-2-enoyl-[acp] + NADPH + H+ (R04956, EC 1.3.1.10, 1.3.1.104). Catalysed by enoyl-[acyl-carrier protein] reductase I: fabI; enoyl-[acyl-carrier protein] reductase III: fabL.
Step 9: Hexanoyl-[acp] + Malonyl-[acyl-carrier protein] => 3-Oxooctanoyl-[acp]. Hexanoyl-[acp] + Malonyl-[acyl-carrier protein] <=> 3-Oxooctanoyl-[acp] + CO2 + Acyl-carrier protein (R04957, EC 2.3.1.179). Catalysed by 3-oxoacyl-[acyl-carrier-protein] synthase II: RBAU_0560, fabF.
Step 10: 3-Oxooctanoyl-[acp] <=> (3R)-3-Hydroxyoctanoyl-[acyl-carrier protein]. (3R)-3-Hydroxyoctanoyl-[acyl-carrier protein] + NADP+ <=> 3-Oxooctanoyl-[acp] + NADPH + H+ (R04536, EC 1.1.1.100). Catalysed by 3-oxoacyl-[acyl-carrier protein] reductase: fabG, ymfI, RBAU_2341, ytkK.
Step 11: (3R)-3-Hydroxyoctanoyl-[acyl-carrier protein] <=> trans-Oct-2-enoyl-[acp]. (3R)-3-Hydroxyoctanoyl-[acyl-carrier protein] <=> trans-Oct-2-enoyl-[acp] + H2O (R04537, EC 4.2.1.59). Catalysed by 3-hydroxyacyl-[acyl-carrier-protein] dehydratase: fabZ.
Step 12: trans-Oct-2-enoyl-[acp] <=> Octanoyl-[acp]. Octanoyl-[acp] + NAD+ <=> trans-Oct-2-enoyl-[acp] + NADH + H+ (R04958, EC 1.3.1.9). Catalysed by enoyl-[acyl-carrier protein] reductase I: fabI. Alternatively: Octanoyl-[acp] + NADP+ <=> trans-Oct-2-enoyl-[acp] + NADPH + H+ (R04959, EC 1.3.1.10, 1.3.1.104). Catalysed by enoyl-[acyl-carrier protein] reductase I: fabI; enoyl-[acyl-carrier protein] reductase III: fabL.
Step 13: Octanoyl-[acp] + Malonyl-[acyl-carrier protein] => 3-Oxodecanoyl-[acp]. Octanoyl-[acp] + Malonyl-[acyl-carrier protein] <=> 3-Oxodecanoyl-[acp] + CO2 + Acyl-carrier protein (R04960, EC 2.3.1.179). Catalysed by 3-oxoacyl-[acyl-carrier-protein] synthase II: RBAU_0560, fabF.
Step 14: 3-Oxodecanoyl-[acp] <=> (3R)-3-Hydroxydecanoyl-[acyl-carrier protein]. (3R)-3-Hydroxydecanoyl-[acyl-carrier protein] + NADP+ <=> 3-Oxodecanoyl-[acp] + NADPH (R04534, EC 1.1.1.100). Catalysed by 3-oxoacyl-[acyl-carrier protein] reductase: fabG, ymfI, RBAU_2341, ytkK.
Step 15: (3R)-3-Hydroxydecanoyl-[acyl-carrier protein] <=> trans-Dec-2-enoyl-[acp]. (3R)-3-Hydroxydecanoyl-[acyl-carrier protein] <=> trans-Dec-2-enoyl-[acp] + H2O (R04535, EC 4.2.1.59). Catalysed by 3-hydroxyacyl-[acyl-carrier-protein] dehydratase: fabZ.
Step 16: trans-Dec-2-enoyl-[acp] <=> Decanoyl-[acp]. Decanoyl-[acp] + NAD+ <=> trans-Dec-2-enoyl-[acp] + NADH + H+ (R04961, EC 1.3.1.9). Catalysed by enoyl-[acyl-carrier protein] reductase I: fabI. Alternatively: Decanoyl-[acp] + NADP+ <=> trans-Dec-2-enoyl-[acp] + NADPH + H+ (R04962, EC 1.3.1.10, 1.3.1.104). Catalysed by enoyl-[acyl-carrier protein] reductase I: fabI; enoyl-[acyl-carrier protein] reductase III: fabL.
Step 17: Decanoyl-[acp] + Malonyl-[acyl-carrier protein] => 3-Oxododecanoyl-[acp]. Decanoyl-[acp] + Malonyl-[acyl-carrier protein] <=> 3-Oxododecanoyl-[acp] + CO2 + Acyl-carrier protein (R04963, EC 2.3.1.179). Catalysed by 3-oxoacyl-[acyl-carrier-protein] synthase II: RBAU_0560, fabF.
Step 18: 3-Oxododecanoyl-[acp] <=> (3R)-3-Hydroxydodecanoyl-[acyl-carrier protein]. (3R)-3-Hydroxydodecanoyl-[acyl-carrier protein] + NADP+ <=> 3-Oxododecanoyl-[acp] + NADPH + H+ (R04964, EC 1.1.1.100). Catalysed by 3-oxoacyl-[acyl-carrier protein] reductase: fabG, ymfI, RBAU_2341, ytkK.
Step 19: (3R)-3-Hydroxydodecanoyl-[acyl-carrier protein] <=> trans-Dodec-2-enoyl-[acp]. (3R)-3-Hydroxydodecanoyl-[acyl-carrier protein] <=> trans-Dodec-2-enoyl-[acp] + H2O (R04965, EC 4.2.1.59). Catalysed by 3-hydroxyacyl-[acyl-carrier-protein] dehydratase: fabZ.
Step 20: trans-Dodec-2-enoyl-[acp] <=> Dodecanoyl-[acyl-carrier protein]. Dodecanoyl-[acyl-carrier protein] + NAD+ <=> trans-Dodec-2-enoyl-[acp] + NADH + H+ (R04724, EC 1.3.1.9). Catalysed by enoyl-[acyl-carrier protein] reductase I: fabI. Alternatively: Dodecanoyl-[acyl-carrier protein] + NADP+ <=> trans-Dodec-2-enoyl-[acp] + NADPH + H+ (R04725, EC 1.3.1.10, 1.3.1.104). Catalysed by enoyl-[acyl-carrier protein] reductase I: fabI; enoyl-[acyl-carrier protein] reductase III: fabL.
Step 21: Dodecanoyl-[acyl-carrier protein] + Malonyl-[acyl-carrier protein] => 3-Oxotetradecanoyl-[acp]. Dodecanoyl-[acyl-carrier protein] + Malonyl-[acyl-carrier protein] <=> 3-Oxotetradecanoyl-[acp] + CO2 + Acyl-carrier protein (R04726, EC 2.3.1.179). Catalysed by 3-oxoacyl-[acyl-carrier-protein] synthase II: RBAU_0560, fabF.
Step 22: 3-Oxotetradecanoyl-[acp] <=> (3R)-3-Hydroxytetradecanoyl-[acyl-carrier protein]. (3R)-3-Hydroxytetradecanoyl-[acyl-carrier protein] + NADP+ <=> 3-Oxotetradecanoyl-[acp] + NADPH + H+ (R04566, EC 1.1.1.100). Catalysed by 3-oxoacyl-[acyl-carrier protein] reductase: fabG, ymfI, RBAU_2341, ytkK.
Step 23: (3R)-3-Hydroxytetradecanoyl-[acyl-carrier protein] <=> trans-Tetradec-2-enoyl-[acp]. (3R)-3-Hydroxytetradecanoyl-[acyl-carrier protein] <=> trans-Tetradec-2-enoyl-[acp] + H2O (R04568, EC 4.2.1.59). Catalysed by 3-hydroxyacyl-[acyl-carrier-protein] dehydratase: fabZ.
Step 24: trans-Tetradec-2-enoyl-[acp] <=> Tetradecanoyl-[acp]. Tetradecanoyl-[acp] + NAD+ <=> trans-Tetradec-2-enoyl-[acp] + NADH + H+ (R04966, EC 1.3.1.9). Catalysed by enoyl-[acyl-carrier protein] reductase I: fabI. Alternatively: Tetradecanoyl-[acp] + NADP+ <=> trans-Tetradec-2-enoyl-[acp] + NADPH + H+ (R04967, EC 1.3.1.10, 1.3.1.104). Catalysed by enoyl-[acyl-carrier protein] reductase I: fabI; enoyl-[acyl-carrier protein] reductase III: fabL.
Step 25: Tetradecanoyl-[acp] + Malonyl-[acyl-carrier protein] => 3-Oxohexadecanoyl-[acp]. Tetradecanoyl-[acp] + Malonyl-[acyl-carrier protein] <=> 3-Oxohexadecanoyl-[acp] + CO2 + Acyl-carrier protein (R04968, EC 2.3.1.179). Catalysed by 3-oxoacyl-[acyl-carrier-protein] synthase II: RBAU_0560, fabF.
Step 26: 3-Oxohexadecanoyl-[acp] <=> (3R)-3-Hydroxypalmitoyl-[acyl-carrier protein]. (3R)-3-Hydroxypalmitoyl-[acyl-carrier protein] + NADP+ <=> 3-Oxohexadecanoyl-[acp] + NADPH + H+ (R04543, EC 1.1.1.100). Catalysed by 3-oxoacyl-[acyl-carrier protein] reductase: fabG, ymfI, RBAU_2341, ytkK.
Step 27: (3R)-3-Hydroxypalmitoyl-[acyl-carrier protein] <=> trans-Hexadec-2-enoyl-[acp]. (3R)-3-Hydroxypalmitoyl-[acyl-carrier protein] <=> trans-Hexadec-2-enoyl-[acp] + H2O (R04544, EC 4.2.1.59). Catalysed by 3-hydroxyacyl-[acyl-carrier-protein] dehydratase: fabZ.
Step 28: trans-Hexadec-2-enoyl-[acp] <=> Hexadecanoyl-[acp]. Hexadecanoyl-[acp] + NAD+ <=> trans-Hexadec-2-enoyl-[acp] + NADH + H+ (R04969, EC 1.3.1.9). Catalysed by enoyl-[acyl-carrier protein] reductase I: fabI. Alternatively: Hexadecanoyl-[acp] + NADP+ <=> trans-Hexadec-2-enoyl-[acp] + NADPH + H+ (R04970, EC 1.3.1.10, 1.3.1.104). Catalysed by enoyl-[acyl-carrier protein] reductase I: fabI; enoyl-[acyl-carrier protein] reductase III: fabL.

Fatty acid biosynthesis, initiation (module M00082, complete in this genome)
Step 1: Acetyl-CoA <=> Malonyl-CoA. ATP + Acetyl-CoA + HCO3- <=> ADP + Orthophosphate + Malonyl-CoA (R00742, EC 6.4.1.2). Catalysed by acetyl-CoA carboxylase, biotin carboxylase subunit: yngHA (RBAU_1812), accC (RBAU_2403); acetyl-CoA carboxylase carboxyl transferase subunit alpha: accA (RBAU_2764); acetyl-CoA carboxylase carboxyl transferase subunit beta: accD (RBAU_2765); acetyl-CoA carboxylase biotin carboxyl carrier protein: yngHB (RBAU_1811), accB (RBAU_2404).
Step 2: Malonyl-CoA => Malonyl-[acyl-carrier protein]. Malonyl-CoA + Acyl-carrier protein <=> CoA + Malonyl-[acyl-carrier protein] (R01626, EC 2.3.1.39). Catalysed by [acyl-carrier-protein] S-malonyltransferase: fabD (RBAU_1549), bmyD (RBAU_1794).
Step 3: From the substrate of step 1: Acetyl-CoA => Acetyl-[acyl-carrier protein]. Reaction R01624. No gene is listed for this step.
Step 4: Acetyl-[acyl-carrier protein] + Malonyl-[acyl-carrier protein] => Acetoacetyl-[acp]. Reaction R04355 (RBAU_0560, fabF), as in step 1 of module M00083.
Alternative to steps 3-4: Acetyl-CoA + Malonyl-[acyl-carrier protein] => Acetoacetyl-[acp]. Acetyl-CoA + Malonyl-[acyl-carrier protein] <=> Acetoacetyl-[acp] + CoA + CO2 (R10707, EC 2.3.1.180). Catalysed by 3-oxoacyl-[acyl-carrier-protein] synthase III: fabHB (RBAU_1002), fabHA (RBAU_1093).

Further reactions
Hexadecanoic acid => Palmitoyl-CoA. ATP + Hexadecanoic acid + CoA <=> AMP + Palmitoyl-CoA + Diphosphate (R01280, EC 6.2.1.3). Catalysed by long-chain-fatty-acid---CoA ligase: lcfB (RBAU_1009), lcfA (RBAU_2699).
Acyl-[acyl-carrier protein] + Malonyl-[acyl-carrier protein] => 3-Oxoacyl-[acyl-carrier protein]. Acyl-[acyl-carrier protein] + Malonyl-[acyl-carrier protein] <=> 3-Oxoacyl-[acyl-carrier protein] + CO2 + Acyl-carrier protein (R02768, EC 2.3.1.179). Catalysed by 3-oxoacyl-[acyl-carrier-protein] synthase II: RBAU_0560, fabF.
3-Oxoacyl-[acyl-carrier protein] <=> (3R)-3-Hydroxyacyl-[acyl-carrier protein]. (3R)-3-Hydroxyacyl-[acyl-carrier protein] + NADP+ <=> 3-Oxoacyl-[acyl-carrier protein] + NADPH + H+ (R02767, EC 1.1.1.100). Catalysed by 3-oxoacyl-[acyl-carrier protein] reductase: fabG, ymfI, RBAU_2341, ytkK.
(3R)-3-Hydroxyacyl-[acyl-carrier protein] <=> trans-2,3-Dehydroacyl-[acyl-carrier protein]. (3R)-3-Hydroxyacyl-[acyl-carrier protein] <=> trans-2,3-Dehydroacyl-[acyl-carrier protein] + H2O (R10208, EC 4.2.1.59). Catalysed by 3-hydroxyacyl-[acyl-carrier-protein] dehydratase: fabZ.
trans-2,3-Dehydroacyl-[acyl-carrier protein] <=> Acyl-[acyl-carrier protein]. Acyl-[acyl-carrier protein] + NAD+ <=> trans-2,3-Dehydroacyl-[acyl-carrier protein] + NADH + H+ (R01403, EC 1.3.1.9). Catalysed by enoyl-[acyl-carrier protein] reductase I: fabI.
trans-2,3-Dehydroacyl-[acyl-carrier protein] <=> Acyl-[acyl-carrier protein]. Acyl-[acyl-carrier protein] + NADP+ <=> trans-2,3-Dehydroacyl-[acyl-carrier protein] + NADPH + H+ (R01404, EC 1.3.1.10, 1.3.1.104). Catalysed by enoyl-[acyl-carrier protein] reductase I: fabI; enoyl-[acyl-carrier protein] reductase III: fabL.
Hexadecanoyl-[acp] + Malonyl-[acyl-carrier protein] => 3-Oxostearoyl-[acp]. Hexadecanoyl-[acp] + Malonyl-[acyl-carrier protein] <=> 3-Oxostearoyl-[acp] + Acyl-carrier protein + CO2 (R07762, EC 2.3.1.179). Catalysed by 3-oxoacyl-[acyl-carrier-protein] synthase II: RBAU_0560, fabF.
3-Oxostearoyl-[acp] <=> (3R)-3-Hydroxyoctadecanoyl-[acyl-carrier protein]. 3-Oxostearoyl-[acp] + NADPH + H+ <=> (3R)-3-Hydroxyoctadecanoyl-[acyl-carrier protein] + NADP+ (R07763, EC 1.1.1.100). Catalysed by 3-oxoacyl-[acyl-carrier protein] reductase: fabG, ymfI, RBAU_2341, ytkK.
(3R)-3-Hydroxyoctadecanoyl-[acyl-carrier protein] <=> (2E)-Octadecenoyl-[acp]. (3R)-3-Hydroxyoctadecanoyl-[acyl-carrier protein] <=> (2E)-Octadecenoyl-[acp] + H2O (R07764, EC 2.3.1.-, 4.2.1.-). Catalysed by 3-hydroxyacyl-[acyl-carrier-protein] dehydratase: fabZ.
(2E)-Octadecenoyl-[acp] <=> Octadecanoyl-[acyl-carrier protein]. (2E)-Octadecenoyl-[acp] + NADH + H+ <=> Octadecanoyl-[acyl-carrier protein] + NAD+ (R07765, EC 1.3.1.9). Catalysed by enoyl-[acyl-carrier protein] reductase I: fabI.
Long-chain fatty acid => Long-chain acyl-CoA. ATP + Long-chain fatty acid + CoA <=> AMP + Diphosphate + Long-chain acyl-CoA (R00390, EC 6.2.1.3). Catalysed by long-chain-fatty-acid---CoA ligase: lcfB, lcfA.

Other genes on the map
acpA (RBAU_1551): acyl carrier protein [K02078]
dfnX (RBAU_2343): DfnX [K02078]

Modules complete in this genome
beta-Oxidation, acyl-CoA synthesis (M00086)
Fatty acid biosynthesis, initiation (M00082)
Fatty acid biosynthesis, elongation (M00083)
